Path2Models BMID000000140960: Starch and sucrose metabolism
Organism: Streptococcus pneumoniae serotype 19F (strain G54)
26 reactions and 29 genes.
The model assigns no subsystems; reactions are grouped by the KEGG pathway of their KEGG reaction, so a group may be only a fragment of its pathway. Arrows are two-way because the pipeline did not curate directions.

1. alpha-D-Glucose 6-phosphate ketol-isomerase (MNXR35757_i), EC 5.3.1.9
   beta-D-fructofuranose 6-phosphate(2-) <=> alpha-D-glucose 6-phosphate(2-)  (intracellular)
   Genes: SPG_2009 or MetaCyc_GCA3_2007_MONOMER

2. alpha-D-Glucose 1-phosphate 1,6-phosphomutase (MNXR34277_i), EC 5.4.2.10, 5.4.2.2, 5.4.2.5, 5.4.2.6, 5.4.2.8
   alpha-D-glucose 6-phosphate(2-) <=> alpha-D-glucose 1-phosphate(2-)  (intracellular)
   Genes: SPG_1421 or MetaCyc_GCA3_1420_MONOMER

3. UTP:alpha-D-glucose-1-phosphate uridylyltransferase (MNXR37123_i), EC 2.7.7.9
   H(+) + diphosphate(3-) + UDP-D-glucose(2-) <=> H(+) + UTP (3-) + alpha-D-glucose 1-phosphate(2-)  (intracellular)
   Genes: SPG_2030 or MetaCyc_GCA3_2028_MONOMER

4. ATP:alpha-D-glucose-1-phosphate adenylyltransferase (MNXR33815_i), EC 2.7.7.27
   H(+) + ATP + alpha-D-glucose 1-phosphate(2-) <=> diphosphate(3-) + ADP-D-glucose  (intracellular)
   Genes: SPG_1040 or SPG_1041 or MetaCyc_GCA3_1041_MONOMER or MetaCyc_GCA3_1040_MONOMER

5. ADP-glucose:1,4-alpha-D-glucan 4-alpha-D-glucosyltransferase (MNXR59368_i), EC 2.4.1.21
   linear maltodextrin + ADP <=> ADP-D-glucose + linear maltodextrin  (intracellular)
   Genes: SPG_1042

6. 1,4-alpha-D-Glucan:1,4-alpha-D-glucan 6-alpha-D-(1,4-alpha-D-glucano)-transferase (MNXR59322_i), EC 2.4.1.18
   linear maltodextrin <=> starch  (intracellular)
   Genes: SPG_1039

7. 1,4-alpha-D-Glucan glucanohydrolase (MNXR14946_i), EC 3.2.1.1
   starch <=> starch + H2O  (intracellular)
   Genes: SPG_1322

8. 1,4-alpha-D-Glucan:orthophosphate alpha-D-glucosyltransferase (MNXR59323_i), EC 2.4.1.1
   linear maltodextrin + alpha-D-glucose 1-phosphate(2-) <=> starch + phosphate  (intracellular)
   Genes: SPG_2043

9. 1,4-alpha-D-Glucan:1,4-alpha-D-glucan 4-alpha-D-glycosyltransferase (MNXR59801_i), EC 2.4.1.25
   maltose <=> D-glucopyranose + linear maltodextrin  (intracellular)
   Genes: SPG_2044

10. alpha,alpha-Trehalose-6-phosphate phosphoglucohydrolase (MNXR55962_i), EC 3.2.1.122, 3.2.1.93
   H2O + alpha,alpha-trehalose 6-phosphate(2-) <=> D-glucopyranose + beta-D-glucose 6-phosphate(2-)  (intracellular)
   Genes: SPG_1768

11. beta-D-Glucose 1-phosphate 1,6-phosphomutase (MNXR6562_i), EC 5.4.2.6
   beta-D-glucose 1-phosphate(2-) <=> beta-D-glucose 6-phosphate(2-)  (intracellular)

12. sucrose:phosphate alpha-D-glucosyltransferase (MNXR34806_i), EC 2.4.1.7
   sucrose + phosphate <=> beta-D-fructofuranose + alpha-D-glucose 1-phosphate(2-)  (intracellular)
   Genes: SPG_1781 or MetaCyc_GCA3_1779_MONOMER

13. ATP:D-fructose 6-phosphotransferase (MNXR35952_i), EC 2.7.1.1, 2.7.1.4
   H(+) + ADP + beta-D-fructofuranose 6-phosphate(2-) <=> beta-D-fructofuranose + ATP  (intracellular)
   Genes: SPG_1626

14. Sucrose 6-phosphate fructohydrolase (MNXR57585_i), EC 3.2.1.26, 3.2.1.-
   H2O + Sucrose 6-phosphate <=> beta-D-fructofuranose + alpha-D-glucose 6-phosphate(2-)  (intracellular)
   Genes: SPG_1629 or SPG_1681

15. ATP:alpha-D-glucose 6-phosphotransferase (MNXR14890_i), EC 2.7.1.1, 2.7.1.2
   H(+) + alpha-D-glucose 6-phosphate(2-) + ADP <=> ATP + alpha-D-glucose  (intracellular)
   Genes: SPG_0609

16. sucrose alpha-glucohydrolase (MNXR11052_i), EC 3.2.1.20, 3.2.1.21, 3.2.1.22, 3.2.1.26, 3.2.1.48
   sucrose + H2O <=> beta-D-fructofuranose + alpha-D-glucose  (intracellular)
   Genes: SPG_1629 or SPG_1681

17. D-Glucoside glucohydrolase (MNXR59493_i), EC 3.2.1.21
   H2O + D-glucoside <=> a primary alcohol + alpha-D-glucose  (intracellular)
   Genes: SPG_1934

18. maltose glucohydrolase (MNXR14508_i), EC 3.2.1.20
   maltose + H2O <=> 2 alpha-D-glucose  (intracellular)
   Genes: SPG_2044

19. alpha-D-Glucose 6-phosphate phosphohydrolase (MNXR14892_i), EC 3.1.3.9
   H2O + alpha-D-glucose 6-phosphate(2-) <=> phosphate + alpha-D-glucose  (intracellular)
   Genes: SPG_0609

20. UDP-glucose:NAD+ 6-oxidoreductase (MNXR24865_i), EC 1.1.1.22
   H2O + UDP-D-glucose(2-) + 2 NAD(+) <=> 3 H(+) + 2 NADH(2-) + UDP-alpha-D-glucuronate(3-)  (intracellular)
   Genes: SPG_0142 or MetaCyc_GCA3_142_MONOMER

21. cellobiose glucohydrolase (MNXR14507_i), EC 3.2.1.21
   H2O + cellobiose <=> 2 beta-D-glucose  (intracellular)
   Genes: SPG_1934

22. 1,4-beta-D-Glucan glucohydrolase (MNXR35780_i), EC 3.2.1.21
   H2O + Cellulose <=> beta-D-glucose + Cellulose  (intracellular)
   Genes: SPG_1934

23. protein-Npi-phospho-L-histidine:sugar phosphotransferase (MNXR59190_i), EC 2.7.1.69
   2 H(+) + Sucrose 6-phosphate + Protein histidine <=> sucrose + Protein N(pi)-phospho-L-histidine  (intracellular)
   Genes: SPG_1627

24. R02780 (MNXR15148_i), EC 2.7.1.69
   2 H(+) + alpha,alpha-trehalose 6-phosphate(2-) + Protein histidine <=> alpha,alpha-trehalose + Protein N(pi)-phospho-L-histidine  (intracellular)
   Genes: SPG_0690

25. Protein-N(pai)-phosphohistidine:sugar N(pai)-phosphotransferase (MNXR15560_i), EC 2.7.1.69
   2 H(+) + maltose 6'-phosphate(2-) + Protein histidine <=> maltose + Protein N(pi)-phospho-L-histidine  (intracellular)
   Genes: SPG_0690

26. sucrose-6F-phosphate phosphohydrolase (MNXR5914_i), EC 3.1.3.24
   sucrose + phosphate <=> sucrose 6(F)-phosphate(2-) + H2O  (intracellular)
   Genes: MetaCyc_GCA3_1627_MONOMER or MetaCyc_GCA3_1679_MONOMER